One subsystem of AGORA2 Staphylococcus aureus subsp aureus ECT R 2, a genome-scale metabolic model of Staphylococcus aureus subsp aureus ECT R 2, version 2.01: 21 reactions and 19 genes.

reaction | equation | compartment | EC | gene rule | PMID
Deoxyribokinase | ATP + 2-deoxy-D-ribose => 2-deoxy-D-ribose 5-phosphate(2-) + ADP + H+ | cytosol | 2.7.1.15 | ECTR2_RS01220 | -
2-Deoxy-D-ribose-5-phosphate acetaldehyde-lyase | 2-deoxy-D-ribose 5-phosphate(2-) <=> Acetaldehyde + Glyceraldehyde 3-phosphate | cytosol | 4.1.2.4 | ECTR2_RS00510 or ECTR2_RS10625 | -
Transaldolase | Glyceraldehyde 3-phosphate + Sedoheptulose 7-phosphate <=> D-Erythrose 4-phosphate + D-Fructose 6-phosphate | cytosol | 2.2.1.2 | 889933.4.1596_41.peg | -
Sedoheptulose 1,7-bisphosphate D-glyceraldehyde-3-phosphate-lyase | Sedoheptulose 1,7-bisphosphate <=> Dihydroxyacetone phosphate + D-Erythrose 4-phosphate | cytosol | 4.1.2.13 | ECTR2_RS10560 or ECTR2_RS13140 | -
Transketolase | D-Erythrose 4-phosphate + D-xylulose 5-phosphate(2-) <=> D-Fructose 6-phosphate + Glyceraldehyde 3-phosphate | cytosol | 2.2.1.1 | 889933.4.1179_42.peg | -
Transketolase | alpha-D-Ribose 5-phosphate + D-xylulose 5-phosphate(2-) <=> Glyceraldehyde 3-phosphate + Sedoheptulose 7-phosphate | cytosol | 2.2.1.1 | 889933.4.1179_42.peg | -
ATPSedoheptulose 7-phosphate 1-phosphotransferase | ATP + Sedoheptulose 7-phosphate => ADP + H+ + Sedoheptulose 1,7-bisphosphate | cytosol | 2.7.1.11 | ECTR2_RS08175 | -
2-Deoxy-D-Ribose 1-Phosphate 1, 5-Phosphomutase Ec:5.4.2.7 | 2-Deoxy-D-ribose 1-phosphate <=> 2-deoxy-D-ribose 5-phosphate(2-) | cytosol | 5.4.2.7 | ECTR2_RS00515 | -
beta-D-Glucose-6-phosphateNADP+ 1-oxoreductase | beta-D-glucose 6-phosphate + NADP+ <=> 6-phospho-D-glucono-1,5-lactone + H+ + NADPH | cytosol | 1.1.1.49 | 889933.4.1334_46.peg | -
6-Phosphogluconolactonase | 6-phospho-D-glucono-1,5-lactone + H2O => 6-Phospho-D-gluconate + H+ | cytosol | 3.1.1.31 | 889933.4.1735_32.peg | -
Phosphogluconate Dehydrogenase | 6-Phospho-D-gluconate + NADP+ => CO2 + NADPH + D-ribulose 5-phosphate(2-) | cytosol | 1.1.1.351, 1.1.1.44 | 889933.4.1341_18.peg | -
Ribulose 5-Phosphate 3-Epimerase | D-ribulose 5-phosphate(2-) <=> D-xylulose 5-phosphate(2-) | cytosol | 5.1.3.1 | ECTR2_RS05695 | -
Ribose-5-Phosphate Isomerase | alpha-D-Ribose 5-phosphate <=> D-ribulose 5-phosphate(2-) | cytosol | 5.3.1.6 | ECTR2_RS11670 | -
glucose 6-phosphate dehydrogenase | D-Glucose 6-phosphate + NADP+ => 6-phospho-D-glucono-1,5-lactone + H+ + NADPH | cytosol | - | 889933.4.1334_46.peg | -
gluconokinase | ATP + D-gluconate => 6-Phospho-D-gluconate + ADP + H+ | cytosol | 2.7.1.12 | ECTR2_RS12595 | -
Phosphopentomutase | alpha-D-Ribose 1-phosphate <=> alpha-D-Ribose 5-phosphate | cytosol | 5.4.2.-, 5.4.2.2, 5.4.2.7 | ECTR2_RS00515 | -
Phosphoribosylpyrophosphate Synthetase | ATP + alpha-D-Ribose 5-phosphate <=> AMP + H+ + 5-Phospho-alpha-D-ribose 1-diphosphate | cytosol | 2.7.6.1 | ECTR2_RS02335 | -
Ribokinase | ATP + D-ribose => ADP + H+ + alpha-D-Ribose 5-phosphate | cytosol | 2.7.1.15 | ECTR2_RS01220 | -
D-Ribulokinase | ATP + D-ribulose => ADP + H+ + D-ribulose 5-phosphate(2-) | cytosol | 2.7.1.47 | ECTR2_RS02675 | -
L-ribulokinase (L-ribulose) | ATP + L-Ribulose => ADP + H+ + L-Ribulose 5-phosphate | cytosol | 2.7.1.16 | ECTR2_RS02675 | -
Xylitol Dehydrogenase (D-Xyulose-Forming) | NAD+ + xylitol <=> H+ + NADH + D-xylulose | cytosol | 1.1.1.9 | ECTR2_RS01155 or ECTR2_RS01135 | -

Subsystem: Pentose phosphate pathway